264.27 (emmamglass/Bacterial_Pathogens_GENRE_Database): Biotin metabolism
Organism: Francisella tularensis subsp. novicida
7 reactions and 9 genes.
The model file names no subsystems; reactions are grouped by the subsystem or pathway that their identifiers have in BiGG, VMH, KEGG or MetaCyc, so a group may be only a fragment of its pathway.
Identifiers like ftm:FTM_1009 are KEGG genes, often of other species, which seem to stand in for this genome's matching genes.

- O-[S-(6-methoxycarbonylhexanoyl)pantetheine-4'-phosphoryl]-L-serine(1-) residue + H2O <=> 7-Hydroxy-7-oxoheptanoyl-[acyl-carrier protein] + Methanol in the cytosol. Pimelyl-[Acyl-Carrier Protein] Methyl Ester Hydrolase (EC 3.1.1.85), encoded by ftm:FTM_1009.
- Pimeloyl-CoA + L-Alanine + H+ <=> 8-Amino-7-oxononanoate + CoA + CO2 in the cytosol. 6-Carboxyhexanoyl-Coa:L-Alanine C-Carboxyhexanoyltransferase (Decarboxylating) (EC 2.3.1.47), encoded by fcf:FNFX1_0823 or ptt:VY86_14285.
- 8-Amino-7-oxononanoate + S-Adenosyl-L-methionine <=> 7-8-Diaminononanoate + S-Adenosyl-4-methylthio-2-oxobutanoate in the cytosol. 7,8-diaminonanoate transaminase (EC 2.6.1.62), encoded by ftn:FTN_0816.
- ATP + CO2 + 7-8-Diaminononanoate => Dethiobiotin + ADP + Phosphate + 3 H+ in the cytosol. 7,8-Diaminononanoate:carbon-dioxide cyclo-ligase (EC 6.3.3.3), encoded by sgl:SG1466.
- S-Adenosyl-L-methionine + Malonyl-CoA <=> Malonyl-CoA methyl ester + S-Adenosyl-homocysteine in the cytosol. S-Adenosyl-L-Methionine:Malonyl-Coa O-Methyltransferase (EC 2.1.1.197), encoded by fcf:FNFX1_0443 or ftn:FTN_0813.
- BIOT + ATP => Biotinyl-5-AMP + PPi in the cytosol. Biotin:CoA ligase (AMP-forming) (EC 6.2.1.11, 6.3.4.10, 6.3.4.11), encoded by ftn:FTN_0811 or ftu:FTT_0477c.
- Apo-[carboxylase] + Biotinyl-5-AMP <=> Holo-[carboxylase] + AMP + 2 H+ in the cytosol. Biotinyl-5'-AMP:apo-[carboxylase] ligase (AMP-forming) (EC 6.3.4.10, 6.3.4.11, 6.3.4.15), encoded by ftn:FTN_0811 or ftu:FTT_0477c.

Genes: ftm:FTM_1009, ftn:FTN_0816, fcf:FNFX1_0823, ptt:VY86_14285, fcf:FNFX1_0443, ftn:FTN_0813, ftn:FTN_0811, ftu:FTT_0477c, sgl:SG1466